Terpenoid backbone biosynthesis in Gardnerella sp. 30-4
Subsystem of 1840518.6 (emmamglass/bacterialvaginosis_interactions), a genome-scale metabolic model of Gardnerella sp. 30-4. It holds 9 reactions and 6 genes.
The model file names no subsystems; reactions are grouped by the subsystem or pathway that their identifiers have in BiGG, VMH, KEGG or MetaCyc, so a group may be only a fragment of its pathway.
Identifiers like mtho:MOTHE_c13140 are KEGG genes, often of other species, which seem to stand in for this genome's matching genes.

reaction | equation | compartment | EC | gene rule | PMID
rxn26481_c: (E)-4-hydroxy-3-methylbut-2-en-1-yl diphosphate reductase | 1-Hydroxy-2-methyl-2-butenyl 4-diphosphate + NADH + H+ => DMAPP + H2O + NAD | cytosol | 1.17.1.2 | mtho:MOTHE_c13140 | -
rxn38135_c: (2E,6E)-farnesyl diphosphate synthetase | Isopentenyldiphosphate + DMAPP => PPi + H+ + Geranyldiphosphate | cytosol | 2.5.1.1 | gva:HMPREF0424_0690 | -
rxn38104_c: (2E,6E)-farnesyl diphosphate synthase | Geranyldiphosphate + Isopentenyldiphosphate => Farnesyldiphosphate + PPi + H+ | cytosol | 2.5.1.10 | gva:HMPREF0424_0690 | -
rxn38099_c: Trans,Trans-Farnesyl-Diphosphate:Isopentenyl-Diphosphate Farnesyltranstransferase | Isopentenyldiphosphate + Farnesyldiphosphate => Geranylgeranyl diphosphate + PPi + H+ | cytosol | 2.5.1.29 | gva:HMPREF0424_0690 | -
rxn19936_c: Isopentenylpyrophosphate Isomerase | Isopentenyldiphosphate <=> DMAPP | cytosol | 5.3.3.2 | gva:HMPREF0424_0314 | -
rxn19956_c: (E)-4-hydroxy-3-methylbut-2-en-1-yl diphosphate reductase | NADPH + H+ + 1-Hydroxy-2-methyl-2-butenyl 4-diphosphate => Isopentenyldiphosphate + H2O + NADP | cytosol | 1.17.1.2 | mtho:MOTHE_c13140 | -
rxn32376_c: Di-Trans,Poly-Cis-Decaprenyl-Diphosphate:Isopentenyl-Diphosphate | trans,trans,cis-Geranylgeranyl diphosphate + 7 Isopentenyldiphosphate => Bactoprenyl diphosphate + 7 PPi + 7 H+ | cytosol | 2.5.1.31 | gva:HMPREF0424_0451 | -
rxn37685_c: Hydroxymethylglutaryl-Coa Reductase | Mevalonic acid + 2 NAD + CoA <=> 2 NADH + 2 H+ + HMG-CoA | cytosol | 1.1.1.88 | gva:HMPREF0424_0360 | -
rxn00829_c: Atp:(R)-5-Diphosphomevalonate Carboxy-Lyase (Adding Atp; Isopentenyl-Diphosphate-Forming) | 5-diphosphomevalonate + ATP => Isopentenyldiphosphate + ADP + Phosphate + CO2 | cytosol | 4.1.1.33 | gva:HMPREF0424_0313 | -